Cardiolipin Biosynthesis CL(18:2(9Z,12Z)/20:5(5Z,8Z,11Z,14Z,17Z)/18:4(6Z,9Z,12Z,15Z)/18:1(9Z)) (SMP0218387)

Organism: Homo sapiens
Category: Metabolic

Description:
Cardiolipin (CL) is an important component of the inner mitochondrial membrane where it constitutes about 20% of the total lipid composition. It is essential for the optimal function of numerous enzymes that are involved in mitochondrial energy metabolism (Wikipedia). Cardiolipin biosynthesis occurs mainly in the mitochondria, but there also exists an alternative synthesis route for CDP-diacylglycerol that takes place in the endoplasmic reticulum. This second route may supplement this pathway. All membrane-localized enzymes are coloured dark green in the image. First, dihydroxyacetone phosphate (or glycerone phosphate) from glycolysis is used by the cytosolic enzyme glycerol-3-phosphate dehydrogenase [NAD(+)] to synthesize sn-glycerol 3-phosphate. Second, the mitochondrial outer membrane enzyme glycerol-3-phosphate acyltransferase esterifies an acyl-group to the sn-1 position of sn-glycerol 3-phosphate to form 1-acyl-sn-glycerol 3-phosphate (lysophosphatidic acid or LPA). Third, the enzyme 1-acyl-sn-glycerol-3-phosphate acyltransferase converts LPA into phosphatidic acid (PA or 1,2-diacyl-sn-glycerol 3-phosphate) by esterifying an acyl-group to the sn-2 position of the glycerol backbone. PA is then transferred to the inner mitochondrial membrane to continue cardiolipin synthesis. Fourth, magnesium-dependent phosphatidate cytidylyltransferase catalyzes the conversion of PA into CDP-diacylglycerol. Fifth, CDP-diacylglycerol--glycerol-3-phosphate 3-phosphatidyltransferase synthesizes phosphatidylglycerophosphate (PGP). Sixth, phosphatidylglycerophosphatase and protein-tyrosine phosphatase dephosphorylates PGP to form phosphatidylglycerol (PG). Last, cardiolipin synthase catalyzes the synthesis of cardiolipin by transferring a phosphatidyl group from a second CDP-diacylglycerol to PG. It requires a divalent metal cation cofactor.

References:
PMID 16678169, PMID 21173190, PMID 22409430, PMID 16460752, PMID 24549054, PMID 7772607, PMID 14702039, PMID 17974005